One subsystem of GCA_003315195.1 (dienerlab/2026_strain_course), a genome-scale metabolic model of an organism or community that the file does not name: 18 reactions and 3 genes.

1. NAD+ phosphohydrolase, EC 3.6.1.23, 3.6.1.9
   H2O + NAD => 2 H+ + AMP + Nicotinamide ribonucleotide  (cytosol)
   Genes: QNRV01000006_1_66

2. Nicotinamide ribonucleotide phosphohydrolase, EC 3.1.3.5
   H2O + Nicotinamide ribonucleotide => Phosphate + N-Ribosylnicotinamide  (cytosol)
   Genes: QNRV01000004_1_101

3. NADP+ 2'-phosphohydrolase, EC 3.1.3.2, 3.1.3.1
   H2O + NADP => Phosphate + NAD  (cytosol)
   Genes: QNRV01000004_1_101 or QNRV01000005_1_103

4. Adenosine 5'-monophosphate phosphohydrolase, EC 3.1.3.5
   H2O + AMP => Phosphate + Adenosine  (cytosol)
   Genes: QNRV01000004_1_101

5. Cytidine-5'-monophosphate phosphohydrolase, EC 3.1.3.5
   H2O + CMP => Phosphate + Cytidine  (cytosol)
   Genes: QNRV01000004_1_101

6. Uridine 5'-monophosphate phosphohydrolase, EC 3.1.3.5
   H2O + UMP => Phosphate + Uridine  (cytosol)
   Genes: QNRV01000004_1_101

7. Inosine 5'-monophosphate phosphohydrolase, EC 3.1.3.5
   H2O + IMP => Phosphate + Inosine  (cytosol)
   Genes: QNRV01000004_1_101

8. Guanosine 5'-monophosphate phosphohydrolase, EC 3.1.3.5
   H2O + GMP => Phosphate + Guanosine  (cytosol)
   Genes: QNRV01000004_1_101

9. Thymidylate 5'-phosphohydrolase, EC 3.1.3.5
   H2O + dTMP => Phosphate + Thymidine  (cytosol)
   Genes: QNRV01000004_1_101

10. 2'-Deoxycytidine 5'-monophosphate phosphohydrolase, EC 3.1.3.5
   H2O + dCMP => Phosphate + Deoxycytidine  (cytosol)
   Genes: QNRV01000004_1_101

11. 2'-Deoxyguanosine 5'-monophosphate phosphohydrolase, EC 3.1.3.5
   H2O + dGMP => Phosphate + Deoxyguanosine  (cytosol)
   Genes: QNRV01000004_1_101

12. 2'-Deoxyadenosine 5'-monophosphate phosphohydrolase, EC 3.1.3.5
   H2O + dAMP => Phosphate + Deoxyadenosine  (cytosol)
   Genes: QNRV01000004_1_101

13. 2'-Deoxyuridine 5'-monophosphate phosphohydrolase, EC 3.1.3.5
   H2O + dUMP => Phosphate + Deoxyuridine  (cytosol)
   Genes: QNRV01000004_1_101

14. Xanthosine 5'-phosphate phosphohydrolase, EC 3.1.3.5
   H2O + XMP => Phosphate + Xanthosine  (cytosol)
   Genes: QNRV01000004_1_101

15. Deamino-NAD+ nucleotidohydrolase, EC 3.6.1.23, 3.6.1.9
   H2O + Deamido-NAD => 2 H+ + AMP + Nicotinate ribonucleotide  (cytosol)
   Genes: QNRV01000006_1_66

16. Nicotinate D-ribonucleotide phosphohydrolase, EC 3.1.3.5
   H2O + Nicotinate ribonucleotide => Phosphate + Nicotinate D-ribonucleoside  (cytosol)
   Genes: QNRV01000004_1_101

17. 5'-ribonucleotide phosphohydrolase, EC 3.1.3.5
   H2O + 5'-Ribonucleotide => Phosphate + H+ + Ribonucleoside  (cytosol)
   Genes: QNRV01000004_1_101

18. 5'-nucleotidase (dIMP), EC 3.1.3.5
   H2O + dIMP => Phosphate + Deoxyinosine  (cytosol)
   Genes: QNRV01000004_1_101

Genes: QNRV01000006_1_66, QNRV01000004_1_101, QNRV01000005_1_103

Subsystem: NAD salvage pathway III (to nicotinamide riboside)